gluconeogenesis III in Maribacter algarum (ex Zhang et al. 2020)
Subsystem of Maribacter_algarum (AuReMe/HoloInteract), a genome-scale metabolic model of Maribacter algarum (ex Zhang et al. 2020). It holds 8 reactions and 11 genes.

- 2-phospho-D-glycerate ⇌ phosphoenolpyruvate + H2O in the cytosol. phosphopyruvate hydratase, encoded by FEE95_RS01330.
- β-D-fructofuranose 1,6-bisphosphate ⇌ D-glyceraldehyde 3-phosphate + glycerone phosphate in the cytosol. class II fructose-bisphosphate aldolase, encoded by FEE95_RS16245.
- D-glyceraldehyde 3-phosphate ⇌ glycerone phosphate in the cytosol. triose-phosphate isomerase, encoded by FEE95_RS00445.
- D-glyceraldehyde 3-phosphate + phosphate + NAD+ ⇌ H+ + 3-phospho-D-glyceroyl phosphate + NADH in the cytosol. type I glyceraldehyde-3-phosphate dehydrogenase, encoded by (FEE95_RS17170) or (FEE95_RS18140) or (FEE95_RS15905).
- 3-phospho-D-glycerate + ATP ⇌ 3-phospho-D-glyceroyl phosphate + ADP in the cytosol. phosphoglycerate kinase, encoded by FEE95_RS05925.
- β-D-fructofuranose 1,6-bisphosphate + H2O → β-D-fructofuranose 6-phosphate + phosphate in the cytosol. class 1 fructose-bisphosphatase, encoded by (FEE95_RS06445) or (FEE95_RS03335).
- α-D-glucose 6-phosphate ⇌ β-D-fructofuranose 6-phosphate in the cytosol. glucose-6-phosphate isomerase, encoded by FEE95_RS07385.
- (S)-malate + NAD+ ⇌ oxaloacetate + NADH + H+ in the cytosol. malate dehydrogenase, encoded by FEE95_RS00600.